S22_minglc_871_04-11-2021 (andreas-wagner-uzh/community-assembly-2022): Phenylalanine, tyrosine and tryptophan biosynthesis
Organism: an organism or community that the file does not name
4 reactions.
The model file names no subsystems; reactions are grouped by the subsystem or pathway that their identifiers have in BiGG, VMH, KEGG or MetaCyc, so a group may be only a fragment of its pathway.

1. Prephenate:NADP+ oxidoreductase(decarboxylating)
   NADP + pphn ⇌ NADPH + CO2 + H+ + p-hydroxyphenylpyruvate  (cytosol)

2. L-Aspartate:2-oxoglutarate aminotransferase
   L-Aspartate + pphn → Oxaloacetate + Pretyrosine  (cytosol)

3. Chorismate pyruvate-lyase (amino-accepting)
   NH3 + chor → H2O + Pyruvate + anth  (cytosol)

4. Shikimate:pyrroloquinoline-quinone 5-oxidoreductase
   Pyrroloquinoline-quinone + skm ⇌ PQQH2 + 3dhsk  (cytosol)